Pyrimidine catabolism in Lachnospiraceae bacterium 2 1 46FAA
Subsystem of AGORA2 Lachnospiraceae bacterium 2 1 46FAA, a genome-scale metabolic model of Lachnospiraceae bacterium 2 1 46FAA, version 2.01. It holds 7 reactions and 5 genes.
Reactions are grouped by the subsystem they have in other AGORA2 strains.

1. DCMP Deaminase (DCMPDA), EC 3.5.4.12
   dCMP + H2O + H+ <=> dUMP + Ammonium  (cytoplasm)
   Genes: Lachnospiraceae_bacterium_2_1_46FAA__.RAST.CDS.2075

2. Deoxycytidine Deaminase (DCYTD), EC 3.5.4.5
   Deoxycytidine + H2O + H+ => Deoxyuridine + Ammonium  (cytoplasm)
   Genes: Lachnospiraceae_bacterium_2_1_46FAA__.RAST.CDS.459

3. DUTP Diphosphatase (DUTPDP), EC 3.6.1.-, 3.6.1.23, 3.6.1.9
   dUTP + H2O => dUMP + H+ + Diphosphate  (cytoplasm)
   Genes: Lachnospiraceae_bacterium_2_1_46FAA__.RAST.CDS.1282

4. P1,P4-Bis(5-nucleosyl)-tetraphosphate nucleotidohydrolase (UP4GH), EC 3.6.1.17
   H2O + P1,P4-Bis(5-uridyl) tetraphosphate; UppppU <=> 2 H+ + UMP + UTP  (cytoplasm)
   Genes: Lachnospiraceae_bacterium_2_1_46FAA__.RAST.CDS.2061

5. Cytidine Deaminase (CYTD), EC 3.5.4.5
   Cytidine + H2O + H+ => Ammonium + Uridine  (cytoplasm)
   Genes: Lachnospiraceae_bacterium_2_1_46FAA__.RAST.CDS.459

6. Pyrimidine-Nucleoside Phosphorylase (Uracil) (PYNP2r), EC 2.4.2.2, 2.4.2.3
   phosphate + Uridine <=> alpha-D-Ribose 1-phosphate + uracil  (cytoplasm)
   Genes: Lachnospiraceae_bacterium_2_1_46FAA__.RAST.CDS.463

7. pyrimidine nucleoside phosphorylase cytosine (PYNP1r), EC 2.4.2.2
   cytosine + alpha-D-Ribose 1-phosphate <=> Cytidine + phosphate  (cytoplasm)
   Genes: Lachnospiraceae_bacterium_2_1_46FAA__.RAST.CDS.463

Genes: Lachnospiraceae_bacterium_2_1_46FAA__.RAST.CDS.459, Lachnospiraceae_bacterium_2_1_46FAA__.RAST.CDS.2075, Lachnospiraceae_bacterium_2_1_46FAA__.RAST.CDS.1282, Lachnospiraceae_bacterium_2_1_46FAA__.RAST.CDS.463, Lachnospiraceae_bacterium_2_1_46FAA__.RAST.CDS.2061